Model Exported from COBRA Toolbox (emilpaulitz/PCM), a genome-scale metabolic model of an organism or community that the file does not name: subsystems with one or two reactions (part 2 of 3)

sulfolipid synthesis, eukaryotic pathway
1. sulfoquinovosyl transferase (SQD3), EC 2.4.1.-
   UDP-6-sulfoquinovose [chloroplast] + [GL0201] DG(16:0/18:2(9Z,12Z)), eukaryotic [chloroplastMembrane] => Uridine diphosphate [chloroplast] + H+, proton [chloroplast] + [GL0501] SQDG(16:0/18:2(9Z,12Z)), eukaryotic [chloroplastMembrane]
   Genes: lcl_OU466862.2_prot_CAH2074565.1_3862
2. sn-2 acyl-lipid omega-3 desaturase, chloroplastic (FAD7_8_h19), EC 1.14.19.35
   O2, oxygen [chloroplast] + 2 H+, proton [chloroplast] + 2 Reduced ferredoxin [chloroplast] + [GL0501] SQDG(16:0/18:2(9Z,12Z)), eukaryotic [chloroplastMembrane] => 2 H2O, water [chloroplast] + 2 Oxidized ferredoxin [chloroplast] + [GL0501] SQDG(16:0/18:3(9Z,12Z,15Z)), eukaryotic [chloroplastMembrane]
   Genes: lcl_OU466859.2_prot_CAH2054101.1_2252 or lcl_OU466862.2_prot_CAH2073995.1_3578
   Evidence: PMID 15545277

MetaCyc:sulfoquinovosyl diacylglycerol biosynthesis
1. UDP-sulfoquinovose synthase (SQD1), EC 3.13.1.1
   UDP-Glucose + H+, proton + Sulfite => H2O, water + UDP-6-sulfoquinovose  (chloroplast)

lipid remodeling, heat shock stress
1. heat Inducible Lipase (HIL_h3), EC 3.1.1.-
   H2O, water [chloroplast] + [GL0501] MGDG(18:2(9Z,12Z)_18:3(9Z,12Z,15Z)) [chloroplastMembrane] => H+, proton [chloroplast] + [FA0101] FA 18:3(9Z,12Z,15Z) [chloroplastMembrane] + [GL0401] MGMG(0:0/18:2(9Z,12Z)) [chloroplast]

oxylipin metabolism
1. Allene oxide cyclase (AOX_h), EC 5.3.99.6
   [FA0200] FA 18:4;O [(9Z)-(13S)-12,13-Epoxyoctadeca-9,11,15-trienoate] => [FA0201] FA 18:4;O [(15Z)-12-Oxophyto-10,15-dienoate]  (chloroplastMembrane)
   Genes: lcl_OU466858.1_prot_CAH2045484.1_1364
2. 13-lipoperoxidase (LOX_h), EC 1.13.11.12
   O2, oxygen [chloroplast] + [FA0101] FA 18:3(9Z,12Z,15Z) [chloroplastMembrane] => [FA0200] FA 18:3;O2 [(9Z,11E,15Z)-(13S)-Hydroperoxyoctadeca-9,11,15-trienoate] [chloroplastMembrane]
   Genes: lcl_OU466861.1_prot_CAH2062936.1_2 or lcl_OU466861.1_prot_CAH2065927.1_1952 or lcl_OU466861.1_prot_CAH2066942.1_2458

MetaCyc:alpha-linolenate metabolites biosynthesis
1. 13-lipoperoxidase (LOX_h), EC 1.13.11.12
   O2, oxygen [chloroplast] + [FA0101] FA 18:3(9Z,12Z,15Z) [chloroplastMembrane] => [FA0200] FA 18:3;O2 [(9Z,11E,15Z)-(13S)-Hydroperoxyoctadeca-9,11,15-trienoate] [chloroplastMembrane]
   Genes: lcl_OU466861.1_prot_CAH2062936.1_2 or lcl_OU466861.1_prot_CAH2065927.1_1952 or lcl_OU466861.1_prot_CAH2066942.1_2458
2. rxn07654 (R07864), EC 1.13.11.12
   O2, oxygen + (9Z,12Z,15Z)-Octadecatrienoic acid => 9(S)-HPOT  (chloroplast)
   Genes: lcl_OU466861.1_prot_CAH2062936.1_2 or lcl_OU466861.1_prot_CAH2065927.1_1952 or lcl_OU466861.1_prot_CAH2066942.1_2458
   Note: Imported from aragem model, gpr from Uniprot

MetaCyc:traumatin and (Z)-3-hexen-1-yl acetate biosynthesis
1. 13-lipoperoxidase (LOX_h), EC 1.13.11.12
   O2, oxygen [chloroplast] + [FA0101] FA 18:3(9Z,12Z,15Z) [chloroplastMembrane] => [FA0200] FA 18:3;O2 [(9Z,11E,15Z)-(13S)-Hydroperoxyoctadeca-9,11,15-trienoate] [chloroplastMembrane]
   Genes: lcl_OU466861.1_prot_CAH2062936.1_2 or lcl_OU466861.1_prot_CAH2065927.1_1952 or lcl_OU466861.1_prot_CAH2066942.1_2458

MetaCyc:geranyl diphosphate biosynthesis
1. dimethylallyltranstransferase_d0 (DMAT_h), EC 2.5.1.1
   [PR0101] Isopentenyl_diphosphate + Dimethylallyl_diphosphate => Diphosphate, Pyrophosphate + Geranyl_diphosphate  (chloroplast)
   Genes: TAV2_LOCUS10380 or TAV2_LOCUS9263 or lcl_OU466860.2_prot_CAH2059394.1_1188

MetaCyc:trans, trans-farnesyl diphosphate biosynthesis
1. dimethylallyltranstransferase_d0 (DMAT_h), EC 2.5.1.1
   [PR0101] Isopentenyl_diphosphate + Dimethylallyl_diphosphate => Diphosphate, Pyrophosphate + Geranyl_diphosphate  (chloroplast)
   Genes: TAV2_LOCUS10380 or TAV2_LOCUS9263 or lcl_OU466860.2_prot_CAH2059394.1_1188
2. (2E,6E)-farnesyl diphosphate synthase (FPPS_h), EC 2.5.1.10
   [PR0101] Isopentenyl_diphosphate + Geranyl_diphosphate => Diphosphate, Pyrophosphate + [PR010301] trans_trans-Farnesyl_diphosphate  (chloroplast)
   Genes: TAV2_LOCUS10380 or lcl_OU466859.2_prot_CAH2053707.1_1954

MetaCyc:polyisoprenoid biosynthesis
1. (2E,6E)-farnesyl diphosphate synthase (FPPS_h), EC 2.5.1.10
   [PR0101] Isopentenyl_diphosphate + Geranyl_diphosphate => Diphosphate, Pyrophosphate + [PR010301] trans_trans-Farnesyl_diphosphate  (chloroplast)
   Genes: TAV2_LOCUS10380 or lcl_OU466859.2_prot_CAH2053707.1_1954
2. farnesyl diphosphate:isopentenyl diphosphate farnesyl cistransferase (R05555), EC 2.5.1.-
   3 H+, proton + [PR0101] Isopentenyl_diphosphate + [PR010301] trans_trans-Farnesyl_diphosphate => Diphosphate, Pyrophosphate + trans,trans,cis-Geranylgeranyl diphosphate  (chloroplast)
   Genes: lcl_OU466857.2_prot_CAH2033667.1_279 or lcl_OU466857.2_prot_CAH2037247.1_2586 or lcl_OU466859.2_prot_CAH2051314.1_213 or lcl_OU466859.2_prot_CAH2053707.1_1954 or lcl_OU466861.1_prot_CAH2067820.1_2934
   Note: Imported from aragem model, gpr from Uniprot

MetaCyc:geranylgeranyl diphosphate biosynthesis
1. geranylgeranyl pyrophosphate synthetase d0 (GPPS_h), EC 2.5.1.29
   [PR0101] Isopentenyl_diphosphate + [PR010301] trans_trans-Farnesyl_diphosphate <=> Diphosphate, Pyrophosphate + Geranylgeranyl_diphosphate  (chloroplast)
   Genes: lcl_OU466857.2_prot_CAH2037247.1_2586 or lcl_OU466859.2_prot_CAH2051314.1_213 or lcl_OU466859.2_prot_CAH2053707.1_1954 or lcl_OU466861.1_prot_CAH2067820.1_2934

MetaCyc:plaunotol biosynthesis
1. geranylgeranyl pyrophosphate synthetase d0 (GPPS_h), EC 2.5.1.29
   [PR0101] Isopentenyl_diphosphate + [PR010301] trans_trans-Farnesyl_diphosphate <=> Diphosphate, Pyrophosphate + Geranylgeranyl_diphosphate  (chloroplast)
   Genes: lcl_OU466857.2_prot_CAH2037247.1_2586 or lcl_OU466859.2_prot_CAH2051314.1_213 or lcl_OU466859.2_prot_CAH2053707.1_1954 or lcl_OU466861.1_prot_CAH2067820.1_2934

MetaCyc:alpha-carotene biosynthesis
1. carotenoid psi-end group lyase (decyclizing); 5.5.1.18 (R06963)
   Lycopene => delta-Carotene  (chloroplast)
   Genes: lcl_OU466862.2_prot_CAH2069675.1_517
2. carotenoid beta-end group lyase (decyclizing); 5.5.1.19 (R06962)
   delta-Carotene => alpha-Carotene  (chloroplast)

MetaCyc:lutein biosynthesis
1. carotenoid beta-end group lyase (decyclizing); 5.5.1.19 (R06962)
   delta-Carotene => alpha-Carotene  (chloroplast)

MetaCyc:L-asparagine biosynthesis I
1. L-aspartate:L-glutamine amido-ligase (AMP-forming) (R00578), EC 6.3.5.4
   H2O, water + Adenosine 5-triphosphate + Aspartate + Glutamine => Diphosphate, Pyrophosphate + Adenosine 5-monophosphate + Glutamate + H+, proton + L-Asparagine  (chloroplast)

MetaCyc:4-aminobenzoate biosynthesis I
1. chorismate:L-glutamine aminotransferase; 2.6.1.85 (R01716)
   Glutamine + H+, proton + Chorismate => Glutamate + 4-Amino-4-deoxychorismate  (chloroplast)
   Genes: lcl_OU466860.2_prot_CAH2060218.1_1776
2. 4-amino-4-deoxychorismate pyruvate-lyase; 4.1.3.38 (R05553)
   4-Amino-4-deoxychorismate => Pyruvate + H+, proton + 4-Aminobenzoate; p-ABA  (chloroplast)
   Genes: (lcl_OU466857.2_prot_CAH2033967.1_579 and lcl_OU466860.2_prot_CAH2060121.1_1679 and At3g55870 and lcl_OU466857.2_prot_CAH2033967.1_579) or (lcl_OU466857.2_prot_CAH2033967.1_579 and lcl_OU466860.2_prot_CAH2060121.1_1679 and At3g55870 and lcl_OU466857.2_prot_CAH2033967.1_579) or (lcl_OU466857.2_prot_CAH2033967.1_579 and lcl_OU466860.2_prot_CAH2060121.1_1679 and At3g55870 and lcl_OU466857.2_prot_CAH2033967.1_579) or (lcl_OU466857.2_prot_CAH2033967.1_579 and lcl_OU466860.2_prot_CAH2060121.1_1679 and lcl_OU466862.2_prot_CAH2073972.1_3567 and lcl_OU466857.2_prot_CAH2033967.1_579) or (lcl_OU466857.2_prot_CAH2033967.1_579 and lcl_OU466860.2_prot_CAH2060121.1_1679 and lcl_OU466862.2_prot_CAH2073972.1_3567 and lcl_OU466857.2_prot_CAH2033967.1_579) or (lcl_OU466857.2_prot_CAH2033967.1_579 and lcl_OU466860.2_prot_CAH2060121.1_1679 and lcl_OU466862.2_prot_CAH2073972.1_3567 and lcl_OU466857.2_prot_CAH2033967.1_579)

MetaCyc:trans-zeatin biosynthesis
1. 2-isopentenyl-diphosphate:AMP delta2-isopentenyltransferase (R04038), EC 2.5.1.27
   Adenosine 5-monophosphate + 2 H+, proton + Dimethylallyl_diphosphate => Diphosphate, Pyrophosphate + N6-Prenyladenosine 5'-phosphate  (chloroplast)
   Genes: TAV2_LOCUS10787

MetaCyc:ethene biosynthesis I (plants)
1. S-adenosyl-L-methionine methylthioadenosine-lyase (1-aminocyclopropane-1-carboxylate-forming) (R00179), EC 4.4.1.14
   S-Adenosylmethionine => H+, proton + 1-Aminocyclopropane-1-carboxylate + 5'-Methylthioadenosine  (chloroplast)
   Genes: TAV2_LOCUS7405
   Note: Imported from aragem model, gpr from Uniprot

MetaCyc:adenine and adenosine salvage II
1. AMP:diphosphate phospho-D-ribosyltransferase (R00190), EC 2.4.2.7
   Diphosphate, Pyrophosphate + Adenosine 5-monophosphate <=> 5-Phosphoribosyl 1-pyrophosphate + Adenine  (chloroplast)
   Genes: TAV2_LOCUS678

MetaCyc:3-(4-hydroxyphenyl)pyruvate biosynthesis
1. L-tyrosine:2-oxoglutarate aminotransferase (R00734), EC 2.6.1.1, 2.6.1.9
   alpha-Ketoglutarate, 2-Oxoglutarate + H+, proton + L-Tyrosine <=> Glutamate + 3-(4-Hydroxyphenyl)pyruvate  (chloroplast)
   Genes: lcl_OU466861.1_prot_CAH2066829.1_2403 or lcl_OU466862.2_prot_CAH2072353.1_2481 or lcl_OU466862.2_prot_CAH2073037.1_3102

MetaCyc:gamma-glutamyl cycle
1. L-cysteinylglycine dipeptidase (R00899), EC 3.4.11.1, 3.4.11.2, 3.4.11.23, 3.4.13.-
   H2O, water + Cys-Gly => Glycine + Cysteine  (chloroplast)
   Genes: lcl_OU466860.2_prot_CAH2061279.1_2413
   Note: Imported from aragem model, gpr from Uniprot
2. 5-oxo-L-proline amidohydrolase (ATP-hydrolysing) (R00251), EC 3.5.2.9
   2 H2O, water + Adenosine 5-triphosphate + 5-Oxoproline => Adenosine 5-diphosphate + Orthophosphate + Glutamate + 2 H+, proton  (chloroplast)
   Genes: Potri.017G124400 or Potri.004G091000
   Note: Evidence and GPR from Uniprot or BRENDA

MetaCyc:glutathione degradation
1. L-cysteinylglycine dipeptidase (R00899), EC 3.4.11.1, 3.4.11.2, 3.4.11.23, 3.4.13.-
   H2O, water + Cys-Gly => Glycine + Cysteine  (chloroplast)
   Genes: lcl_OU466860.2_prot_CAH2061279.1_2413
   Note: Imported from aragem model, gpr from Uniprot

MetaCyc:pyrimidine salvage pathway
1. GTP:uridine 5'-phosphotransferase (R00968), EC 2.7.1.48
   Guanosine triphosphate + Uridine => Guanosine diphosphate + H+, proton + Uridine 5-phosphate  (chloroplast)
   Genes: lcl_OU466858.1_prot_CAH2045242.1_1247
   Note: Imported from aragem model, gpr from Uniprot
2. UMP:diphosphate phospho-alpha-D-ribosyltransferase (R00966), EC 2.4.2.9
   Diphosphate, Pyrophosphate + Uridine 5-phosphate <=> Uracil + 5-Phosphoribosyl 1-pyrophosphate  (chloroplast)
   Genes: TAV2_LOCUS16761 or lcl_OU466861.1_prot_CAH2064197.1_756

MetaCyc:phytate degradation I
1. 1D-myo-inositol 1-phosphate phosphohydrolase (R01185), EC 3.1.3.25
   H2O, water + Inositol 1-phosphate => Orthophosphate + 2 H+, proton + myo-Inositol  (chloroplast)
   Genes: TAV2_LOCUS329 or lcl_OU466857.2_prot_CAH2034687.1_996
   Note: Imported from aragem model, gpr from Uniprot

MetaCyc:D-myo-inositol (1,4,5)-trisphosphate degradation
1. D-myo-inositol-1,4-bisphosphate 1-phosphohydrolase (R03393), EC 3.1.3.57
   H2O, water + 1D-myo-Inositol 1,4-bisphosphate => Orthophosphate + 2 H+, proton + myo-Inositol 4-phosphate  (chloroplast)
   Genes: TAV2_LOCUS7553
   Note: Imported from aragem model, gpr from Uniprot
2. 1D-myo-inositol 4-phosphate phosphohydrolase (R01186), EC 3.1.3.25
   H2O, water + myo-Inositol 4-phosphate => Orthophosphate + 2 H+, proton + myo-Inositol  (chloroplast)
   Genes: TAV2_LOCUS329 or lcl_OU466857.2_prot_CAH2034687.1_996
   Note: Imported from aragem model, gpr from Uniprot

MetaCyc:myo-inositol biosynthesis
1. 1D-myo-inositol 3-phosphate phosphohydrolase (R01187), EC 3.1.3.25
   H2O, water + 1D-myo-Inositol 3-phosphate => Orthophosphate + 2 H+, proton + myo-Inositol  (chloroplast)
   Genes: TAV2_LOCUS329 or lcl_OU466857.2_prot_CAH2034687.1_996
   Note: Imported from aragem model, gpr from Uniprot

MetaCyc:methylglyoxal degradation I
1. (R)-S-Lactoylglutathione hydrolase (R01736), EC 3.1.2.6
   H2O, water + (R)-S-Lactoylglutathione <=> Glutathione + 2 H+, proton + (R)-Lactate  (chloroplast)
   Genes: TAV2_LOCUS1289 or TAV2_LOCUS14082 or lcl_OU466860.2_prot_CAH2059926.1_1484
2. (R)-S-Lactoylglutathione methylglyoxal-lyase (isomerizing) (R02530), EC 4.4.1.5
   (R)-S-Lactoylglutathione <=> Glutathione + H+, proton + Methylglyoxal  (chloroplast)
   Genes: TAV2_LOCUS2039 or lcl_OU466861.1_prot_CAH2065876.1_1926

MetaCyc:methylglyoxal degradation VIII
1. (R)-S-Lactoylglutathione hydrolase (R01736), EC 3.1.2.6
   H2O, water + (R)-S-Lactoylglutathione <=> Glutathione + 2 H+, proton + (R)-Lactate  (chloroplast)
   Genes: TAV2_LOCUS1289 or TAV2_LOCUS14082 or lcl_OU466860.2_prot_CAH2059926.1_1484
2. (R)-S-Lactoylglutathione methylglyoxal-lyase (isomerizing) (R02530), EC 4.4.1.5
   (R)-S-Lactoylglutathione <=> Glutathione + H+, proton + Methylglyoxal  (chloroplast)
   Genes: TAV2_LOCUS2039 or lcl_OU466861.1_prot_CAH2065876.1_1926

MetaCyc:guanosine deoxyribonucleotides de novo biosynthesis I
1. ATP:dGDP phosphotransferase (R01857), EC 2.7.4.6
   Adenosine 5-triphosphate + H+, proton + dGDP => Adenosine 5-diphosphate + dGTP  (chloroplast)
   Genes: TAV2_LOCUS17822 or lcl_OU466858.1_prot_CAH2043694.1_360 or lcl_OU466862.2_prot_CAH2071058.1_1693

MetaCyc:lysine degradation II
1. 2-oxoadipate dehydrogenase complex (R01933), EC 1.2.1.-
   NAD+ + CoA + 3 H+, proton + 2-Oxoadipate => NADH + CO2, carbon dioxide + Glutaryl-CoA  (chloroplast)
   Genes: lcl_OU466857.2_prot_CAH2035493.1_1404 or lcl_OU466857.2_prot_CAH2037384.1_2654 or lcl_OU466857.2_prot_CAH2038032.1_2976 or lcl_OU466857.2_prot_CAH2038430.1_3276 or lcl_OU466858.1_prot_CAH2045351.1_1298 or lcl_OU466858.1_prot_CAH2047254.1_2458 or lcl_OU466861.1_prot_CAH2067321.1_2645 or lcl_OU466861.1_prot_CAH2067905.1_3019
   Note: Imported from aragem model, gpr from Uniprot
2. acetyl-CoA:acetyl-CoA C-acetyltransferase (R00238), EC 2.3.1.16, 2.3.1.9
   2 [FA0705] CoA 2:0 [Acetyl coenzyme A] + 4 H+, proton <=> CoA + Acetoacetyl-CoA  (chloroplast)
   Genes: lcl_OU466858.1_prot_CAH2044819.1_1039
   Note: Evidence and GPR from Uniprot or BRENDA

MetaCyc:lysine degradation III
1. 2-oxoadipate dehydrogenase complex (R01933), EC 1.2.1.-
   NAD+ + CoA + 3 H+, proton + 2-Oxoadipate => NADH + CO2, carbon dioxide + Glutaryl-CoA  (chloroplast)
   Genes: lcl_OU466857.2_prot_CAH2035493.1_1404 or lcl_OU466857.2_prot_CAH2037384.1_2654 or lcl_OU466857.2_prot_CAH2038032.1_2976 or lcl_OU466857.2_prot_CAH2038430.1_3276 or lcl_OU466858.1_prot_CAH2045351.1_1298 or lcl_OU466858.1_prot_CAH2047254.1_2458 or lcl_OU466861.1_prot_CAH2067321.1_2645 or lcl_OU466861.1_prot_CAH2067905.1_3019
   Note: Imported from aragem model, gpr from Uniprot

MetaCyc:pyrimidine deoxyribonucleotide phosphorylation
1. ATP:dTDP phosphotransferase (R02093), EC 2.7.4.6
   Adenosine 5-triphosphate + H+, proton + dTDP <=> Adenosine 5-diphosphate + dTTP  (chloroplast)
   Genes: TAV2_LOCUS17822 or lcl_OU466858.1_prot_CAH2043694.1_360 or lcl_OU466862.2_prot_CAH2071058.1_1693
2. ATP:dCDP phosphotransferase (R02326), EC 2.7.4.6
   Adenosine 5-triphosphate + H+, proton + dCDP <=> Adenosine 5-diphosphate + dCTP  (chloroplast)
   Genes: TAV2_LOCUS17822 or lcl_OU466858.1_prot_CAH2043694.1_360 or lcl_OU466862.2_prot_CAH2071058.1_1693

MetaCyc:tetrahydrofolate biosynthesis I
1. (7,8-dihydropterin-6-yl)methyl diphosphate:4-aminobenzoate 2-amino-4-hydroxy-7,8-dihydropteridine-6-methenyltransferase (R03067), EC 2.5.1.15
   4-Aminobenzoate; p-ABA + 6-Hydroxymethyl-7,8-dihydropterin diphosphate => Diphosphate, Pyrophosphate + 3 H+, proton + Dihydropteroate  (chloroplast)
   Note: Evidence and GPR from Uniprot or BRENDA
2. 7,8-dihydropteroate:L-glutamate ligase (ADP-forming) (R02237), EC 6.3.2.12, 6.3.2.17
   Adenosine 5-triphosphate + Glutamate + Dihydropteroate => Adenosine 5-diphosphate + Orthophosphate + Dihydrofolate  (chloroplast)
   Genes: lcl_OU466862.2_prot_CAH2073928.1_3545
   Note: Imported from aragem model, gpr from Uniprot

MetaCyc:detoxification of reactive carbonyls in chloroplasts
1. aldose reductase (methylglyoxal) (R02528), EC 1.1.1.-
   NADPH + H+, proton + Methylglyoxal => NADP+ + Hydroxyacetone  (chloroplast)
   Genes: lcl_OU466857.2_prot_CAH2037122.1_2526 or lcl_OU466861.1_prot_CAH2063656.1_364 or lcl_OU466861.1_prot_CAH2068036.1_3146
   Note: Imported from aragem model, gpr from Uniprot

MetaCyc:methylglyoxal degradation III
1. aldose reductase (methylglyoxal) (R02528), EC 1.1.1.-
   NADPH + H+, proton + Methylglyoxal => NADP+ + Hydroxyacetone  (chloroplast)
   Genes: lcl_OU466857.2_prot_CAH2037122.1_2526 or lcl_OU466861.1_prot_CAH2063656.1_364 or lcl_OU466861.1_prot_CAH2068036.1_3146
   Note: Imported from aragem model, gpr from Uniprot

MetaCyc:putrescine degradation IV
1. 4-aminobutanal:NAD+ 1-oxidoreductase; (R02549), EC 1.2.1.19, 1.2.1.3
   H2O, water + NAD+ + 4-Aminobutyraldehyde => NADH + H+, proton + 4-Aminobutanoate  (chloroplast)
   Genes: lcl_OU466861.1_prot_CAH2067321.1_2645
   Note: Imported from aragem model, gpr from Uniprot

MetaCyc:glycine betaine biosynthesis III (plants)
1. p-cumic alcohol:NAD+ oxidoreductase (R02565), EC 1.2.1.8
   H2O, water + NAD+ + Betaine aldehyde <=> NADH + 2 H+, proton + Betaine  (chloroplast)
   Genes: lcl_OU466861.1_prot_CAH2067321.1_2645
   Note: Imported from aragem model, gpr from Uniprot

MetaCyc:thiamine diphosphate biosynthesis IV (eukaryotes)
1. 2-methyl-4-amino-5-hydroxymethylpyrimidine-diphosphate:4-methyl-5-(2-phosphoethyl)-thiazole 2-methyl-4-aminopyridine-5-methenyltransferase (R03223), EC 2.5.1.3
   4-Amino-5-hydroxymethyl-2-methylpyrimidine diphosphate + 4-Methyl-5-(2-phosphooxyethyl)thiazole => Diphosphate, Pyrophosphate + Thiamin monophosphate  (chloroplast)
   Genes: lcl_OU466857.2_prot_CAH2033667.1_279
   Note: Imported from aragem model, gpr from Uniprot

MetaCyc:hydroxymethylpyrimidine salvage
1. ATP:4-amino-5-hydroxymethyl-2-methylpyrimidine 5-phosphotransferase (R03471), EC 2.7.1.49
   Adenosine 5-triphosphate + H+, proton + 4-Amino-5-hydroxymethyl-2-methylpyrimidine => Adenosine 5-diphosphate + 4-Amino-2-methyl-5-(phosphooxymethyl)pyrimidine  (chloroplast)
   Genes: lcl_OU466857.2_prot_CAH2033667.1_279
   Note: Imported from aragem model, gpr from Uniprot

MetaCyc:selenate reduction
1. ATP:selenate adenylyltransferase (R04929), EC 2.7.7.4
   Adenosine 5-triphosphate + H+, proton + Selenate => Diphosphate, Pyrophosphate + Adenylyl selenate  (chloroplast)
   Genes: TAV2_LOCUS11790 or lcl_OU466858.1_prot_CAH2046571.1_2098 or lcl_OU466859.2_prot_CAH2052994.1_1241
   Note: Imported from aragem model, gpr from Uniprot

MetaCyc:rubber biosynthesis
1. farnesyl diphosphate:isopentenyl diphosphate farnesyl cistransferase (R05555), EC 2.5.1.-
   3 H+, proton + [PR0101] Isopentenyl_diphosphate + [PR010301] trans_trans-Farnesyl_diphosphate => Diphosphate, Pyrophosphate + trans,trans,cis-Geranylgeranyl diphosphate  (chloroplast)
   Genes: lcl_OU466857.2_prot_CAH2033667.1_279 or lcl_OU466857.2_prot_CAH2037247.1_2586 or lcl_OU466859.2_prot_CAH2051314.1_213 or lcl_OU466859.2_prot_CAH2053707.1_1954 or lcl_OU466861.1_prot_CAH2067820.1_2934
   Note: Imported from aragem model, gpr from Uniprot

Pinene, camphor and geraniol degradation
1. 3-isopropylbut-3-enoyl-CoA thioesterase (R06415), EC 3.1.2.-
   H2O, water + 3-Isopropylbut-3-enoyl-CoA => CoA + 4 H+, proton + 3-Isopropyl-3-butenoic acid  (chloroplast)
   Genes: lcl_OU466857.2_prot_CAH2038564.1_3410 or lcl_OU466859.2_prot_CAH2052566.1_950 or lcl_OU466860.2_prot_CAH2059926.1_1484 or lcl_OU466861.1_prot_CAH2066117.1_2048
   Note: Imported from aragem model, gpr from Uniprot

Carotenoid biosynthesis
1. 7,9,7',9'-tetracis-lycopene cis-trans-isomerase (R07512), EC 5.2.1.13
   7,9,7',9'-tetracis-Lycopene => Lycopene  (chloroplast)
   Genes: lcl_OU466857.2_prot_CAH2038725.1_3571
   Note: Imported from aragem model, gpr from Uniprot

MetaCyc:trans-lycopene biosynthesis II (oxygenic phototrophs and green sulfur bacteria)
1. 7,9,7',9'-tetracis-lycopene cis-trans-isomerase (R07512), EC 5.2.1.13
   7,9,7',9'-tetracis-Lycopene => Lycopene  (chloroplast)
   Genes: lcl_OU466857.2_prot_CAH2038725.1_3571
   Note: Imported from aragem model, gpr from Uniprot
2. 9,15,9'-tricis-zeta-carotene cis-trans-isomerase (R09655), EC 5.2.1.12
   9,15,9'-tricis-zeta-Carotene <=> 9,9'-dicis-zeta-Carotene  (chloroplast)
   Genes: TAV2_LOCUS3897 or lcl_OU466857.2_prot_CAH2038330.1_3176

MetaCyc:D-sorbitol degradation I
1. ATP:D-fructose 6-phosphotransferase (R03920), EC 2.7.1.1, 2.7.1.4
   Adenosine 5-triphosphate + H+, proton + beta-D-Fructose <=> Adenosine 5-diphosphate + D-Fructose 6-phosphate  (chloroplast)
   Genes: TAV2_LOCUS1210 or TAV2_LOCUS15197 or lcl_OU466861.1_prot_CAH2065688.1_1823

MetaCyc:nonaprenyl diphosphate biosynthesis II
1. geranylgeranyl-diphosphate:isopentenyl-diphosphate transtransferase (adding 5 isopentenyl units; 2.5.1.85 (R09251)
   3 H+, proton + 5 [PR0101] Isopentenyl_diphosphate + Geranylgeranyl_diphosphate => 5 Diphosphate, Pyrophosphate + all-trans-Nonaprenyl diphosphate  (chloroplast)
   Genes: lcl_OU466857.2_prot_CAH2037247.1_2586 or lcl_OU466861.1_prot_CAH2067820.1_2934

MetaCyc:L-arginine degradation I (arginase pathway)
1. L-arginine amidinohydrolase (R00551), EC 3.5.3.1
   H2O, water + L-Arginine <=> L-Ornithine + Urea  (chloroplast)
   Genes: lcl_OU466862.2_prot_CAH2070642.1_1484
   Note: Imported from aragem model, gpr from Uniprot
2. L-ornithine:2-oxo-acid aminotransferase (R00667), EC 2.6.1.13
   alpha-Ketoglutarate, 2-Oxoglutarate + L-Ornithine + H+, proton <=> Glutamate + L-glutamic  (chloroplast)
   Genes: lcl_OU466861.1_prot_CAH2062943.1_6
   Note: Evidence and GPR from Uniprot or BRENDA

MetaCyc:putrescine biosynthesis III
1. L-arginine amidinohydrolase (R00551), EC 3.5.3.1
   H2O, water + L-Arginine <=> L-Ornithine + Urea  (chloroplast)
   Genes: lcl_OU466862.2_prot_CAH2070642.1_1484
   Note: Imported from aragem model, gpr from Uniprot

MetaCyc:salicylate biosynthesis I
1. chorismate hydroxymutase (R01717), EC 5.4.4.2
   2 H+, proton + Chorismate <=> Isochorismate  (chloroplast)
   Genes: lcl_OU466857.2_prot_CAH2036921.1_2427 or lcl_OU466861.1_prot_CAH2067285.1_2627

MetaCyc:salicylate biosynthesis II
1. chorismate hydroxymutase (R01717), EC 5.4.4.2
   2 H+, proton + Chorismate <=> Isochorismate  (chloroplast)
   Genes: lcl_OU466857.2_prot_CAH2036921.1_2427 or lcl_OU466861.1_prot_CAH2067285.1_2627

Salicylic acid biosynthesis
1. chorismate hydroxymutase (R01717), EC 5.4.4.2
   2 H+, proton + Chorismate <=> Isochorismate  (chloroplast)
   Genes: lcl_OU466857.2_prot_CAH2036921.1_2427 or lcl_OU466861.1_prot_CAH2067285.1_2627
2. Isochorismate transporter, precursor for SA production (Tr_IC)
   Isochorismate [chloroplast] => Isochorismate [cytosol]

MetaCyc:pyrimidine nucleobases salvage I
1. UMP:diphosphate phospho-alpha-D-ribosyltransferase (R00966), EC 2.4.2.9
   Diphosphate, Pyrophosphate + Uridine 5-phosphate <=> Uracil + 5-Phosphoribosyl 1-pyrophosphate  (chloroplast)
   Genes: TAV2_LOCUS16761 or lcl_OU466861.1_prot_CAH2064197.1_756

MetaCyc:4-amino-2-methyl-5-diphosphomethylpyrimidine biosynthesis I
1. 5-amino-1-(5-phospho-D-ribosyl)imidazole formate-lyase (decarboxylating, 4-amino-2-methyl-5-phosphomethylpyrimidine-forming) (R03472), EC 4.1.99.17
   S-Adenosylmethionine + 5-Aminoimidazole ribonucleotide <=> Formate + L-Methionine + H+, proton + 5'-Deoxyadenosine + 4-Amino-2-methyl-5-(phosphooxymethyl)pyrimidine + CO  (chloroplast)
   Genes: TAV2_LOCUS12624 or lcl_OU466860.2_prot_CAH2060126.1_1684

MetaCyc:siroheme biosynthesis
1. S-adenosyl-L-methionine:uroporphyrin-III C-methyltransferase (R02864), EC 4.99.1.4
   Fe2+ + Sirohydrochlorin => 2 H+, proton + Siroheme  (chloroplast)
   Genes: lcl_OU466857.2_prot_CAH2036299.1_1867 or lcl_OU466857.2_prot_CAH2036310.1_1878
   Note: Imported from aragem model, gpr from Uniprot

MetaCyc:mannitol degradation II
1. ATP:D-mannose 6-phosphotransferase (R01326), EC 2.7.1.1
   Adenosine 5-triphosphate + D-Mannose => Adenosine 5-diphosphate + H+, proton + D-Mannose 6-phosphate  (chloroplast)
   Genes: TAV2_LOCUS1210
2. D-mannose-6-phosphate aldose-ketose-isomerase (R00772), EC 5.3.1.8
   2 H+, proton + D-Mannose 6-phosphate => D-Fructose 6-phosphate  (chloroplast)
   Genes: Potri.004G099100 or Potri.017G115500
   Note: Evidence and GPR from Uniprot or BRENDA

MetaCyc:serotonin and melatonin biosynthesis II
1. acetyl-CoA:aralkylamine N-acetyltransferase (R02911), EC 2.3.1.87
   [FA0705] CoA 2:0 [Acetyl coenzyme A] + Serotonin => CoA + N-Acetylserotonin  (chloroplast)
   Genes: lcl_OU466857.2_prot_CAH2033904.1_516
   Note: Imported from aragem model, gpr from Uniprot

Betalain biosynthesis
1. 3,4-dihydroxy-L-phenylalanine:oxygen 4,5-oxidoreductase (decyclizing) (R08836), EC 1.13.11.-
   O2, oxygen + 3,4-Dihydroxy-L-phenylalanine => 4,5-seco-Dopa  (chloroplast)
   Genes: lcl_OU466857.2_prot_CAH2034443.1_875 or lcl_OU466861.1_prot_CAH2062936.1_2 or lcl_OU466861.1_prot_CAH2065927.1_1952 or lcl_OU466861.1_prot_CAH2066942.1_2458
   Note: Imported from aragem model, gpr from Uniprot

MetaCyc:vitamin E biosynthesis (tocotrienols)
1. S-adenosyl-L-methionine:6-geranylgeranyl-2-methylbenzene-1,4-diol C3-methyltransferase (R10710), EC 2.1.1.295
   S-Adenosylmethionine + 6-Geranylgeranyl-2-methylbenzene-1,4-diol <=> Adenosylhomocysteine + H+, proton + 6-Geranylgeranyl-2,3-dimethylbenzene-1,4-diol  (chloroplast)
   Genes: TAV2_LOCUS16375 or lcl_OU466861.1_prot_CAH2062959.1_14

Diterpenoid biosynthesis
1. ent-copalyl-diphosphate lyase (R02068), EC 5.5.1.13
   3 H+, proton + Geranylgeranyl_diphosphate => ent-Copalyl diphosphate  (chloroplast)
   Genes: TAV2_LOCUS20662 or lcl_OU466862.2_prot_CAH2071896.1_2111
   Note: Imported from aragem model, gpr from Uniprot

MetaCyc:ent-kaurene biosynthesis I
1. ent-copalyl-diphosphate lyase (R02068), EC 5.5.1.13
   3 H+, proton + Geranylgeranyl_diphosphate => ent-Copalyl diphosphate  (chloroplast)
   Genes: TAV2_LOCUS20662 or lcl_OU466862.2_prot_CAH2071896.1_2111
   Note: Imported from aragem model, gpr from Uniprot

MetaCyc:UDP-alpha-D-galacturonate biosynthesis II (from D-galacturonate)
1. UTP:1-phospho-alpha-D-galacturonate uridylyltransferase; (R02634), EC 2.7.7.-
   Diphosphate, Pyrophosphate + UDP-D-galacturonate <=> Uridine triphosphate + H+, proton + 1-Phospho-alpha-D-galacturonate  (chloroplast)
   Genes: lcl_OU466857.2_prot_CAH2034082.1_659 or lcl_OU466861.1_prot_CAH2064010.1_569
   Note: Imported from aragem model, gpr from Uniprot
2. ATP:D-galacturonate 1-phosphotransferase (R01980), EC 2.7.1.44
   Adenosine 5-triphosphate + H+, proton + D-Galacturonate => Adenosine 5-diphosphate + 1-Phospho-alpha-D-galacturonate  (chloroplast)
   Genes: Potri.018G132300 or Potri.006G070500
   Note: Evidence and GPR from Uniprot or BRENDA

MetaCyc:putrescine biosynthesis I
1. agmatine amidinohydrolase (R01157), EC 3.5.3.11
   H2O, water + Agmatine => Urea + Putrescine  (chloroplast)
   Genes: lcl_OU466862.2_prot_CAH2070642.1_1484
   Note: Imported from aragem model, gpr from Uniprot

MetaCyc:phytosterol biosynthesis (plants)
1. S-adenosyl-L-methionine:24-methylenelophenol C-methyltransferase (R05776), EC 2.1.1.143
   S-Adenosylmethionine + 24-Methylenelophenol => Adenosylhomocysteine + H+, proton + 24-Ethylidenelophenol  (chloroplast)
   Genes: lcl_OU466857.2_prot_CAH2036736.1_2304
   Note: Evidence and GPR from Uniprot or BRENDA

MetaCyc:NADH repair (eukaryotes)
1. (6S)-6beta-hydroxy-1,4,5,6-tetrahydronicotinamide-adenine dinucleotide hydro-lyase (ATP-hydrolysing, NADH-forming) (R00129), EC 4.2.1.93
   Adenosine 5-triphosphate + (6S)-6beta-Hydroxy-1,4,5,6-tetrahydronicotinamide-adenine dinucleotide => NADH + Adenosine 5-diphosphate + Orthophosphate + 3 H+, proton  (chloroplast)
   Genes: lcl_OU466862.2_prot_CAH2072385.1_2513
   Note: Evidence and GPR from Uniprot or BRENDA

MetaCyc:NADPH repair (eukaryotes)
1. (6S)-6beta-hydroxy-1,4,5,6-tetrahydronicotinamide-adenine-dinucleotide-phosphate hydro-lyase (ATP-hydrolysing; NADPH-forming) (R10288), EC 4.2.1.93
   Adenosine 5-triphosphate + (6S)-6beta-Hydroxy-1,4,5,6-tetrahydronicotinamide-adenine dinucleotide phosphate => NADPH + Adenosine 5-diphosphate + Orthophosphate  (chloroplast)
   Genes: lcl_OU466862.2_prot_CAH2072385.1_2513
   Note: Evidence and GPR from Uniprot or BRENDA